SRR9274767.asm1 (Gibbons-Lab/2021_microbiome_course_data): Pentose phosphate pathway
Organism: an organism or community that the file does not name
15 reactions and 17 genes.
The model file names no subsystems; reactions are grouped by the subsystem or pathway that their identifiers have in BiGG, VMH, KEGG or MetaCyc, so a group may be only a fragment of its pathway.

reaction | equation | compartment | EC | gene rule | PMID
G6PDH2r: Glucose 6-phosphate dehydrogenase | D-Glucose 6-phosphate + NADP+ <-> 6-phospho-D-glucono-1,5-lactone + H+ + NADPH | cytosol | 1.1.1.363, 1.1.1.49 | k141_1868_4 | -
PGL: 6-phosphogluconolactonase | 6-phospho-D-glucono-1,5-lactone + H2O -> 6-Phospho-D-gluconate + H+ | cytosol | 3.1.1.31 | k141_1868_3 or k141_1868_4 or k141_334_3 or k141_399_2 | -
EDD: 6-phosphogluconate dehydratase | 6-Phospho-D-gluconate -> 2-Dehydro-3-deoxy-D-gluconate 6-phosphate + H2O | cytosol | 4.2.1.12 | k141_846_8 | -
EDA: 2-dehydro-3-deoxy-phosphogluconate aldolase | 2-Dehydro-3-deoxy-D-gluconate 6-phosphate -> Glyceraldehyde 3-phosphate + Pyruvate | cytosol | 4.1.2.14, 4.1.2.55 | k141_2103_2 | -
TALA: Transaldolase | Glyceraldehyde 3-phosphate + Sedoheptulose 7-phosphate <-> D-Erythrose 4-phosphate + D-Fructose 6-phosphate | cytosol | 2.2.1.2 | k141_1424_3 | -
FBA3: Sedoheptulose 1,7-bisphosphate D-glyceraldehyde-3-phosphate-lyase | Sedoheptulose 1,7-bisphosphate <-> Dihydroxyacetone phosphate + D-Erythrose 4-phosphate | cytosol | 4.1.2.13 | k141_1055_14 | -
TKT2: Transketolase | D-Erythrose 4-phosphate + D-Xylulose 5-phosphate <-> D-Fructose 6-phosphate + Glyceraldehyde 3-phosphate | cytosol | 2.2.1.1 | k141_713_1 | -
TKT1: Transketolase | Alpha-D-Ribose 5-phosphate + D-Xylulose 5-phosphate <-> Glyceraldehyde 3-phosphate + Sedoheptulose 7-phosphate | cytosol | 2.2.1.1 | k141_713_1 | -
PFK_3: Phosphofructokinase (s7p) | ATP + Sedoheptulose 7-phosphate -> ADP + H+ + Sedoheptulose 1,7-bisphosphate | cytosol | 2.7.1.11 | k141_2823_4 or k141_2999_10 | -
SBP: Sedoheptulose-bisphosphatase | H2O + Sedoheptulose 1,7-bisphosphate -> Phosphate + Sedoheptulose 7-phosphate | cytosol | 3.1.3.11, 3.1.3.37 | k141_575_1 | -
GND: Phosphogluconate dehydrogenase | 6-Phospho-D-gluconate + NADP+ -> CO2 + NADPH + D-Ribulose 5-phosphate | cytosol | 1.1.1.351, 1.1.1.44 | k141_903_9 | -
RPE: Ribulose 5-phosphate 3-epimerase | D-Ribulose 5-phosphate <-> D-Xylulose 5-phosphate | cytosol | 5.1.3.1 | k141_272_1 | -
RPI: Ribose-5-phosphate isomerase | Alpha-D-Ribose 5-phosphate <-> D-Ribulose 5-phosphate | cytosol | 5.3.1.6 | k141_2576_3 or k141_713_2 | -
G6PI: Glucose 6 phosphate isomerase | D-Glucose 6-phosphate <-> Beta D glucose 6 phosphate | cytosol | 5.1.3.15, 5.3.1.9 | k141_3211_1 | -
G6PBDH: Beta-D-Glucose-6-phosphate NADP+ 1-oxoreductase | Beta D glucose 6 phosphate + NADP+ -> 6-phospho-D-glucono-1,5-lactone + H+ + NADPH | cytosol | 1.1.1.363, 1.1.1.49 | k141_1868_4 | -

Genes: k141_2103_2, k141_846_8, k141_1055_14, k141_1868_4, k141_3211_1, k141_903_9, k141_2823_4, k141_2999_10, k141_1868_3, k141_334_3, k141_399_2, k141_272_1, k141_2576_3, k141_713_2, k141_575_1, k141_1424_3, k141_713_1